A KEGG organism pathway
Organism: Chryseobacterium sp. D764 (Prokaryotes > Bacteria > Bacteroidota > Chryseobacterium)
The steps and any description are KEGG's general ones. This genome's genes are matched to them by orthology.
Only part of this genome's gene assignments is listed here.

## Reactions
Isochorismate => 2-Succinyl-5-enolpyruvyl-6-hydroxy-3-cyclohexene-1-carboxylate. Isochorismate + 2-Oxoglutarate <=> 2-Succinyl-5-enolpyruvyl-6-hydroxy-3-cyclohexene-1-carboxylate + CO2 (R08165, EC 2.2.1.9). Catalysed by 2-succinyl-5-enolpyruvyl-6-hydroxy-3-cyclohexene-1-carboxylate synthase: menD (KYG33_14035).
2-Succinylbenzoyl-CoA <=> 1,4-Dihydroxy-2-naphthoyl-CoA. 2-Succinylbenzoyl-CoA <=> 1,4-Dihydroxy-2-naphthoyl-CoA + H2O (R07263, EC 4.1.3.36). Catalysed by naphthoate synthase: KYG33_04675.
2-Methoxy-6-all-trans-polyprenyl-1,4-benzoquinol => 5-Methoxy-2-methyl-3-(all-trans-polyprenyl)benzene-1,4-diol. S-Adenosyl-L-methionine + 2-Methoxy-6-all-trans-polyprenyl-1,4-benzoquinol <=> S-Adenosyl-L-homocysteine + 5-Methoxy-2-methyl-3-(all-trans-polyprenyl)benzene-1,4-diol (R09737, EC 2.1.1.201). Catalysed by demethylmenaquinone methyltransferase / 2-methoxy-6-polyprenyl-1,4-benzoquinol methylase: ubiE (KYG33_22245).
1,4-Dihydroxy-2-naphthoate + all-trans-Polyprenyl diphosphate => Demethylmenaquinol. all-trans-Polyprenyl diphosphate + 1,4-Dihydroxy-2-naphthoate <=> Demethylmenaquinol + Diphosphate + CO2 (R10757, EC 2.5.1.74). Catalysed by 1,4-dihydroxy-2-naphthoate polyprenyltransferase: menA (KYG33_04670).
Demethylmenaquinol => Menaquinol. Demethylmenaquinol + S-Adenosyl-L-methionine <=> Menaquinol + S-Adenosyl-L-homocysteine (R09736, EC 2.1.1.163). Catalysed by demethylmenaquinone methyltransferase / 2-methoxy-6-polyprenyl-1,4-benzoquinol methylase: ubiE.
2-Polyprenyl-6-methoxy-1,4-benzoquinone + S-Adenosyl-L-methionine <=> 2-Polyprenyl-3-methyl-6-methoxy-1,4-benzoquinone + S-Adenosyl-L-homocysteine (R08774). Catalysed by demethylmenaquinone methyltransferase / 2-methoxy-6-polyprenyl-1,4-benzoquinol methylase: ubiE.

The pathway described above: Ubiquinone and other terpenoid-quinone biosynthesis - Chryseobacterium sp. D764
KEGG pathway chrd00130
Class: Metabolism > Metabolism of cofactors and vitamins

Ubiquinone (UQ), also called coenzyme Q, and plastoquinone (PQ) are electron carriers in oxidative phosphorylation and photosynthesis, respectively. The quinoid nucleus of ubiquinone is derived from the shikimate pathway; 4-hydroxybenzoate is directly formed from chorismate in bacteria, while it can be formed from either chorismate or tyrosine in yeast. The following biosynthesis of terpenoid moiety involves reactions of prenylation, decarboxylation, and three hydroxylations alternating with three methylations. The order of these reactions are somewhat different between bacteria and yeast. Phylloquinone (vitamin K1), menaquinone (vitamin K2), and tocopherol (vitamin E) are fat-soluble vitamins. Phylloquinone is a compound present in all photosynthetic plants serving as a cofactor for photosystem I-mediated electron transport. Menaquinone is an obligatory component of the electron-transfer pathway in bacteria.
